One subsystem of Path2Models BMID000000140262, a genome-scale metabolic model of Corynebacterium pseudotuberculosis 3/99-5: 1 reaction and 2 genes.
The model assigns no subsystems; reactions are grouped by the KEGG pathway of their KEGG reaction, so a group may be only a fragment of its pathway. Arrows are two-way because the pipeline did not curate directions.

reaction | equation | compartment | EC | gene rule | PMID
Acetyl-CoA:carbon-dioxide ligase (ADP-forming) | H(+) + malonyl-CoA(5-) + ADP + phosphate ⇌ acetyl-CoA(4-) + ATP + bicarbonate | intracellular | 6.4.1.2 | Cp3995_0617 or Cp3995_0484 | -

Genes: Cp3995_0617, Cp3995_0484

Subsystem: Tetracycline biosynthesis